Generated by homology with MetaCyc database (JunGeng/Microbiota-D3): heterolactic fermentation
Organism: Streptococcus sp. C150
13 reactions and 15 genes.

- (S)-lactate + NAD+ <=> NADH + H+ + pyruvate in the system. L-lactate dehydrogenase (EC 1.1.1.27), encoded by WP_008534135.1 or WP_008534867.1. Rhea 23447; KEGG R00703.
- 2-phospho-D-glycerate <=> 3-phospho-D-glycerate in the system. 2,3-bisphosphoglycerate-dependent phosphoglycerate mutase (EC 5.4.2.11), encoded by WP_004184061.1.
- ATP + 3-phospho-D-glycerate <=> ADP + 3-phospho-D-glyceroyl-phosphate in the system. phosphoglycerate kinase;3-phosphoglycerate kinase (EC 2.7.2.3), encoded by WP_008535632.1. Rhea 14804; KEGG R01512.
- D-glyceraldehyde 3-phosphate + NAD+ + phosphate <=> 3-phospho-D-glyceroyl-phosphate + NADH + H+ in the system. glyceraldehyde-3-phosphate dehydrogenase;NAD-dependent glyceraldehyde-3-phosphate dehydrogenase;NAD+-dependent glyceraldehyde-3-phosphate dehydrogenase;glyceraldehyde 3-phosphate dehydrogenase (EC 1.2.1.12), encoded by WP_008535634.1 or WP_008536101.1. Rhea 10303; KEGG R01061.
- ATP + D-Glucose => ADP + D-glucose-6-phosphate + H+ in the system. glucokinase;alpha-D-glucopyranose 6-kinase;ATP:D-glucose 6-phosphotransferase;hexokinase (EC 2.7.1.1, 2.7.1.2), encoded by WP_008534274.1. Rhea 17825; KEGG R01786, R00299.
- D-glucose-6-phosphate <=> beta-D-fructofuranose 6-phosphate in the system. phosphohexose isomerase;phosphoglucose isomerase;glucose-6-phosphate isomerase;Glucose-6-phosphate isomerase;glucose 6-phosphate isomerase (EC 5.3.1.9), encoded by WP_008535742.1. Rhea 11819; KEGG R00771.
- ATP + beta-D-fructofuranose => ADP + beta-D-fructofuranose 6-phosphate + H+ in the system. fructokinase;ATP:D-fructose 6-phosphotransferase;manno(fructo)kinase (EC 2.7.1.4), encoded by WP_008535580.1. Rhea 16126; KEGG R00760.
- ethanol + NAD+ <=> acetaldehyde + NADH + H+ in the system. alcohol dehydrogenase;ethanol dehydrogenase;NAD-dependent alcohol dehydrogenase;ethanol:NAD+ oxidoreductase (EC 1.1.1.1), encoded by WP_037608903.1 or WP_037609441.1. Rhea 25293; KEGG R00754.
- acetaldehyde + CoA + NAD+ <=> acetyl-CoA + NADH + H+ in the system. acetaldehyde dehydrogenase (acylating);acetaldehyde dehydrogenase (acetylating);acylating aldehyde dehydrogenase (EC 1.2.1.10), encoded by WP_037609441.1. Rhea 23291; KEGG R00228.
- acetyl-CoA + phosphate <=> acetyl phosphate + CoA in the system. phosphate acetyltransferase;phosphotransacetylase (EC 2.3.1.8), encoded by WP_008535166.1. Rhea 19524; KEGG R00230.
- 2-phospho-D-glycerate <=> phosphoenolpyruvate + H2O in the system. enolase;phosphoglycerate enolase;phosphopyruvate hydratase (EC 4.2.1.11), encoded by WP_002889001.1. Rhea 10167; KEGG R00658.
- ADP + phosphoenolpyruvate + H+ => ATP + pyruvate in the system. pyruvate kinase (EC 2.7.1.40), encoded by WP_037608823.1. Rhea 18157; KEGG R00200.
- D-ribulose 5-phosphate <=> D-xylulose 5-phosphate in the system. ribulose-phosphate 3-epimerase;ribulose phosphate 3-epimerase;pentose-5-phosphate 3-epimerase (EC 5.1.3.1), encoded by WP_002889333.1. Rhea 13680; KEGG R01529.

Genes: WP_008534135.1, WP_008534867.1, WP_004184061.1, WP_008534274.1, WP_008535634.1, WP_008536101.1, WP_008535580.1, WP_037608903.1, WP_037609441.1, WP_002889001.1, WP_002889333.1, WP_008535632.1, WP_008535166.1, WP_008535742.1, WP_037608823.1